Saccharomyces_cerevisiae (Yeast-Species-GEMs, yeastGEM): Reactions with no subsystem (part 3 of 11)
Organism: Saccharomyces cerevisiae
1897 reactions and 414 genes.

344. inositolphosphotransferase (PI (1-16:1, 2-16:1) MIPC-D (C24)), EC 2.-.-.-
   mannosylinositol phosphorylceramide D (C24) [Golgi] + 1-phosphatidyl-1D-myo-inositol (1-16:1, 2-16:1) [Golgi membrane] => inositol phosphomannosylinositol phosphoceramide D (C24) [Golgi] + diglyceride (1-16:1, 2-16:1) [Golgi membrane]
   Genes: IPT1 [YDR072C]

345. inositolphosphotransferase (PI (1-18:0, 2-16:1) MIPC-D (C24)), EC 2.-.-.-
   mannosylinositol phosphorylceramide D (C24) [Golgi] + 1-phosphatidyl-1D-myo-inositol (1-18:0, 2-16:1) [Golgi membrane] => inositol phosphomannosylinositol phosphoceramide D (C24) [Golgi] + diglyceride (1-18:0, 2-16:1) [Golgi membrane]
   Genes: IPT1 [YDR072C]

346. inositolphosphotransferase (PI (1-18:1, 2-16:1) MIPC-D (C24)), EC 2.-.-.-
   mannosylinositol phosphorylceramide D (C24) [Golgi] + 1-phosphatidyl-1D-myo-inositol (1-18:1, 2-16:1) [Golgi membrane] => inositol phosphomannosylinositol phosphoceramide D (C24) [Golgi] + diglyceride (1-18:1, 2-16:1) [Golgi membrane]
   Genes: IPT1 [YDR072C]

347. inositolphosphotransferase (PI (1-16:0, 2-18:1) MIPC-D (C24)), EC 2.-.-.-
   mannosylinositol phosphorylceramide D (C24) [Golgi] + 1-phosphatidyl-1D-myo-inositol (1-16:0, 2-18:1) [Golgi membrane] => inositol phosphomannosylinositol phosphoceramide D (C24) [Golgi] + diglyceride (1-16:0, 2-18:1) [Golgi membrane]
   Genes: IPT1 [YDR072C]

348. inositolphosphotransferase (PI (1-16:1, 2-18:1) MIPC-D (C24)), EC 2.-.-.-
   mannosylinositol phosphorylceramide D (C24) [Golgi] + 1-phosphatidyl-1D-myo-inositol (1-16:1, 2-18:1) [Golgi membrane] => inositol phosphomannosylinositol phosphoceramide D (C24) [Golgi] + diglyceride (1-16:1, 2-18:1) [Golgi membrane]
   Genes: IPT1 [YDR072C]

349. inositolphosphotransferase (PI (1-18:0, 2-18:1) MIPC-D (C24)), EC 2.-.-.-
   mannosylinositol phosphorylceramide D (C24) [Golgi] + 1-phosphatidyl-1D-myo-inositol (1-18:0, 2-18:1) [Golgi membrane] => inositol phosphomannosylinositol phosphoceramide D (C24) [Golgi] + diglyceride (1-18:0, 2-18:1) [Golgi membrane]
   Genes: IPT1 [YDR072C]

350. inositolphosphotransferase (PI (1-18:1, 2-18:1) MIPC-D (C24)), EC 2.-.-.-
   mannosylinositol phosphorylceramide D (C24) [Golgi] + 1-phosphatidyl-1D-myo-inositol (1-18:1, 2-18:1) [Golgi membrane] => inositol phosphomannosylinositol phosphoceramide D (C24) [Golgi] + diglyceride (1-18:1, 2-18:1) [Golgi membrane]
   Genes: IPT1 [YDR072C]

351. mannosylinositol phosphorylceramide D (C24) [Golgi] SLIME rxn
   mannosylinositol phosphorylceramide D (C24) [Golgi] => 1.1044 mannosylinositol phosphorylceramide backbone [Golgi] + 0.284483 C18:0 chain [cytoplasm] + 0.368644 C24:0 chain [cytoplasm]
   Note: NOTES: pseudo-reaction part of the SLIMEr formalism (PR #112); units in mg/gDWh

352. MIPC transport
   mannosylinositol phosphorylceramide D (C24) [Golgi] <=> mannosylinositol phosphorylceramide D (C24) [endoplasmic reticulum]

353. MIPC synthase, EC 2.-.-.-, 2.4.-.-
   GDP-alpha-D-mannose + inositol-P-ceramide D (C26) => GDP + mannosylinositol phosphorylceramide D (C26)  (Golgi)
   Genes: (CSG2 [YBR036C] and CSH1 [YBR161W]) or (CSG2 [YBR036C] and SUR1 [YPL057C])

354. inositolphosphotransferase (PI (1-16:0, 2-16:1) MIPC-D (C26)), EC 2.-.-.-
   mannosylinositol phosphorylceramide D (C26) [Golgi] + 1-phosphatidyl-1D-myo-inositol (1-16:0, 2-16:1) [Golgi membrane] => inositol phosphomannosylinositol phosphoceramide D (C26) [Golgi] + diglyceride (1-16:0, 2-16:1) [Golgi membrane]
   Genes: IPT1 [YDR072C]

355. inositol phosphomannosylinositol phosphoceramide D (C26) [Golgi] SLIME rxn
   inositol phosphomannosylinositol phosphoceramide D (C26) [Golgi] => 1.37458 inositol phosphomannosylinositol phosphoceramide backbone [Golgi] + 0.284483 C18:0 chain [cytoplasm] + 0.396698 C26:0 chain [cytoplasm]
   Note: NOTES: pseudo-reaction part of the SLIMEr formalism (PR #112); units in mg/gDWh

356. M(IP)2C transport
   inositol phosphomannosylinositol phosphoceramide D (C26) [Golgi] <=> inositol phosphomannosylinositol phosphoceramide D (C26) [endoplasmic reticulum]

357. inositolphosphotransferase (PI (1-16:1, 2-16:1) MIPC-D (C26)), EC 2.-.-.-
   mannosylinositol phosphorylceramide D (C26) [Golgi] + 1-phosphatidyl-1D-myo-inositol (1-16:1, 2-16:1) [Golgi membrane] => inositol phosphomannosylinositol phosphoceramide D (C26) [Golgi] + diglyceride (1-16:1, 2-16:1) [Golgi membrane]
   Genes: IPT1 [YDR072C]

358. inositolphosphotransferase (PI (1-18:0, 2-16:1) MIPC-D (C26)), EC 2.-.-.-
   mannosylinositol phosphorylceramide D (C26) [Golgi] + 1-phosphatidyl-1D-myo-inositol (1-18:0, 2-16:1) [Golgi membrane] => inositol phosphomannosylinositol phosphoceramide D (C26) [Golgi] + diglyceride (1-18:0, 2-16:1) [Golgi membrane]
   Genes: IPT1 [YDR072C]

359. inositolphosphotransferase (PI (1-18:1, 2-16:1) MIPC-D (C26)), EC 2.-.-.-
   mannosylinositol phosphorylceramide D (C26) [Golgi] + 1-phosphatidyl-1D-myo-inositol (1-18:1, 2-16:1) [Golgi membrane] => inositol phosphomannosylinositol phosphoceramide D (C26) [Golgi] + diglyceride (1-18:1, 2-16:1) [Golgi membrane]
   Genes: IPT1 [YDR072C]

360. inositolphosphotransferase (PI (1-16:0, 2-18:1) MIPC-D (C26)), EC 2.-.-.-
   mannosylinositol phosphorylceramide D (C26) [Golgi] + 1-phosphatidyl-1D-myo-inositol (1-16:0, 2-18:1) [Golgi membrane] => inositol phosphomannosylinositol phosphoceramide D (C26) [Golgi] + diglyceride (1-16:0, 2-18:1) [Golgi membrane]
   Genes: IPT1 [YDR072C]

361. inositolphosphotransferase (PI (1-16:1, 2-18:1) MIPC-D (C26)), EC 2.-.-.-
   mannosylinositol phosphorylceramide D (C26) [Golgi] + 1-phosphatidyl-1D-myo-inositol (1-16:1, 2-18:1) [Golgi membrane] => inositol phosphomannosylinositol phosphoceramide D (C26) [Golgi] + diglyceride (1-16:1, 2-18:1) [Golgi membrane]
   Genes: IPT1 [YDR072C]

362. inositolphosphotransferase (PI (1-18:0, 2-18:1) MIPC-D (C26)), EC 2.-.-.-
   mannosylinositol phosphorylceramide D (C26) [Golgi] + 1-phosphatidyl-1D-myo-inositol (1-18:0, 2-18:1) [Golgi membrane] => inositol phosphomannosylinositol phosphoceramide D (C26) [Golgi] + diglyceride (1-18:0, 2-18:1) [Golgi membrane]
   Genes: IPT1 [YDR072C]

363. inositolphosphotransferase (PI (1-18:1, 2-18:1) MIPC-D (C26)), EC 2.-.-.-
   mannosylinositol phosphorylceramide D (C26) [Golgi] + 1-phosphatidyl-1D-myo-inositol (1-18:1, 2-18:1) [Golgi membrane] => inositol phosphomannosylinositol phosphoceramide D (C26) [Golgi] + diglyceride (1-18:1, 2-18:1) [Golgi membrane]
   Genes: IPT1 [YDR072C]

364. mannosylinositol phosphorylceramide D (C26) [Golgi] SLIME rxn
   mannosylinositol phosphorylceramide D (C26) [Golgi] => 1.13246 mannosylinositol phosphorylceramide backbone [Golgi] + 0.284483 C18:0 chain [cytoplasm] + 0.396698 C26:0 chain [cytoplasm]
   Note: NOTES: pseudo-reaction part of the SLIMEr formalism (PR #112); units in mg/gDWh

365. MIPC transport
   mannosylinositol phosphorylceramide D (C26) [Golgi] <=> mannosylinositol phosphorylceramide D (C26) [endoplasmic reticulum]

366. GDP-alpha-D-mannose transport
   GDP-alpha-D-mannose [cytoplasm] <=> GDP-alpha-D-mannose [Golgi]
   Genes: VRG4 [YGL225W]

367. 5'-nucleotidase (GMP)
   GMP + H2O => guanosine + phosphate  (cytoplasm)
   Genes: PHM8 [YER037W]

368. guanosine kinase
   ATP + guanosine => ADP + GMP + H+  (cytoplasm)

369. RNA pseudoreaction
   0.0445348 AMP + 0.0432762 CMP + 0.0445348 GMP + 0.0579921 UMP => RNA  (cytoplasm)

370. GMP transport via proton symport
   H+ [extracellular] + GMP [extracellular] <=> GMP [cytoplasm] + H+ [cytoplasm]
   Note: NOTES: added after the Biolog update (PR #149); seed:rxn05471;GMP_P Source

371. guanosine transport
   guanosine [cytoplasm] => guanosine [mitochondrion]

372. spontaneous cis-aconitate(3-) to trans-aconitate
   cis-aconitate <=> trans-aconitate  (mitochondrion)

373. spontaneous cis-aconitate(3-) to trans-aconitate
   cis-aconitate <=> trans-aconitate  (cytoplasm)

374. trans-aconitate 3-methyltransferase, EC 2.1.1.145
   S-adenosyl-L-methionine + trans-aconitate => (2E)-3-(methoxycarbonyl)pent-2-enedioic acid + S-adenosyl-L-homocysteine  (cytoplasm)
   Genes: TMT1 [YER175C]

375. thioredoxin, EC 1.11.1.15
   hydrogen peroxide + TRX1 => 2 H2O + TRX1 disulphide  (nucleus)
   Genes: (TRX2 [YGR209C] and DOT5 [YIL010W]) or (DOT5 [YIL010W] and TRX1 [YLR043C])

376. spontaneous kynurenic acid to quinaldic acid
   kynurenic acid => quinaldic acid  (cytoplasm)

377. spontaneous 2-amino-3-carboxymuconate-6-semialdehyde to quinolinate
   2-amino-3-carboxymuconate-6-semialdehyde => H2O + quinolinate  (cytoplasm)

378. quinolinate transport
   quinolinate [cytoplasm] <=> quinolinate [mitochondrion]

379. 3-hydroxyacyl-thioester dehydratase (trans-but-2-enoyl-ACP), EC 4.2.1.-
   3-hydroxybutanoyl-ACP <=> H2O + trans-but-2-enoyl-ACP  (mitochondrion)
   Genes: HTD2 [YHR067W]

380. 3-hydroxyacyl-thioester dehydratase (trans-hex-2-enoyl-ACP), EC 4.2.1.-
   3-hydroxyhexanoyl-ACP <=> H2O + trans-hex-2-enoyl-ACP  (mitochondrion)
   Genes: HTD2 [YHR067W]

381. 3-hydroxyacyl-thioester dehydratase (trans-oct-2-enoyl-ACP), EC 4.2.1.-
   3-hydroxyoctanoyl-ACP <=> H2O + trans-oct-2-enoyl-ACP  (mitochondrion)
   Genes: HTD2 [YHR067W]

382. fatty-acid--CoA ligase (behenate), ER membrane
   CoA + ATP + behenate <=> docosanoyl-CoA + AMP + diphosphate  (endoplasmic reticulum membrane)
   Genes: FAT1 [YBR041W]

383. docosanoyl-CoA transport, cytoplasm-ER membrane
   docosanoyl-CoA [cytoplasm] <=> docosanoyl-CoA [endoplasmic reticulum membrane]

384. fatty-acid--CoA ligase (behenate), lipid particle
   CoA + ATP + behenate <=> diphosphate + AMP + docosanoyl-CoA  (lipid particle)
   Genes: FAT1 [YBR041W]

385. docosanoyl-CoA transport, lipid particle-cytoplasm
   docosanoyl-CoA [lipid particle] <=> docosanoyl-CoA [cytoplasm]

386. docosanoyl-CoA transport, cell envelope-cytoplasm
   docosanoyl-CoA [cell envelope] <=> docosanoyl-CoA [cytoplasm]

387. 2-enoyl-CoA hydratase (3-hydroxydecanoyl-CoA), EC 1.1.1.n12, 4.2.1.119
   H2O + trans-dec-2-enoyl-CoA => (R)-3-hydroxydecanoyl-CoA  (peroxisome)
   Genes: FOX2 [YKR009C]

388. 3-hydroxyacyl-CoA dehydrogenase (3-oxodecanoyl-CoA), EC 1.1.1.n12, 4.2.1.119
   (R)-3-hydroxydecanoyl-CoA + NAD => 3-oxodecanoyl-CoA + H+ + NADH  (peroxisome)
   Genes: FOX2 [YKR009C]

389. 2-enoyl-CoA hydratase (3-hydroxydodecanoyl-CoA), EC 1.1.1.n12, 4.2.1.119
   H2O + trans-dodec-2-enoyl-CoA => (R)-3-hydroxylauroyl-CoA  (peroxisome)
   Genes: FOX2 [YKR009C]

390. 3-hydroxyacyl-CoA dehydrogenase (3-oxododecanoyl-CoA), EC 1.1.1.n12, 4.2.1.119
   (R)-3-hydroxylauroyl-CoA + NAD => 3-oxolauroyl-CoA + H+ + NADH  (peroxisome)
   Genes: FOX2 [YKR009C]

391. 2-enoyl-CoA hydratase (3-hydroxytetradecanoyl-CoA), EC 1.1.1.n12, 4.2.1.119
   H2O + trans-tetradec-2-enoyl-CoA => (S)-3-hydroxytetradecanoyl-CoA  (peroxisome)
   Genes: FOX2 [YKR009C]

392. 3-hydroxyacyl-CoA dehydrogenase (3-oxotetradecanoyl-CoA), EC 1.1.1.n12, 4.2.1.119
   (S)-3-hydroxytetradecanoyl-CoA + NAD => 3-oxotetradecanoyl-CoA + H+ + NADH  (peroxisome)
   Genes: FOX2 [YKR009C]

393. 2-enoyl-CoA hydratase (3-hydroxyhexadecanoyl-CoA), EC 1.1.1.n12, 4.2.1.119
   H2O + hexadec-2-enoyl-CoA => (S)-3-hydroxypalmitoyl-CoA  (peroxisome)
   Genes: FOX2 [YKR009C]

394. 3-hydroxyacyl-CoA dehydrogenase (3-oxohexadecanoyl-CoA), EC 1.1.1.n12, 4.2.1.119
   (S)-3-hydroxypalmitoyl-CoA + NAD => 3-oxopalmitoyl-CoA + H+ + NADH  (peroxisome)
   Genes: FOX2 [YKR009C]

395. 2-enoyl-CoA hydratase (3-hydroxyoctadecanoyl-CoA), EC 1.1.1.n12, 4.2.1.119
   H2O + trans-octadec-2-enoyl-CoA => 3-hydroxyoctadecanoyl-CoA  (peroxisome)
   Genes: FOX2 [YKR009C]

396. 3-hydroxyacyl-CoA dehydrogenase (3-oxooctadecanoyl-CoA), EC 1.1.1.n12, 4.2.1.119
   3-hydroxyoctadecanoyl-CoA + NAD => 3-oxooctadecanoyl-CoA + H+ + NADH  (peroxisome)
   Genes: FOX2 [YKR009C]

397. 2-enoyl-CoA hydratase (3-hydroxyhexacosanoyl-CoA), EC 1.1.1.n12, 4.2.1.119
   H2O + trans-hexacos-2-enoyl-CoA => (S)-3-hydroxyhexacosanoyl-CoA  (peroxisome)
   Genes: FOX2 [YKR009C]

398. 3-hydroxyacyl-CoA dehydrogenase (3-oxohexacosanoyl-CoA), EC 1.1.1.n12, 4.2.1.119
   (S)-3-hydroxyhexacosanoyl-CoA + NAD => 3-oxohexacosanoyl-CoA + H+ + NADH  (peroxisome)
   Genes: FOX2 [YKR009C]

399. 2-enoyl-CoA hydratase (3-hydroxybutanoyl-CoA), EC 1.1.1.n12, 4.2.1.119
   H2O + but-2-enoyl-CoA => (R)-3-hydroxybutanoyl-CoA  (peroxisome)
   Genes: FOX2 [YKR009C]

400. 3-hydroxyacyl-CoA dehydrogenase (3-oxobutanoyl-CoA), EC 1.1.1.n12, 4.2.1.119
   NAD + (R)-3-hydroxybutanoyl-CoA => H+ + NADH + acetoacetyl-CoA  (peroxisome)
   Genes: FOX2 [YKR009C]

401. 2-enoyl-CoA hydratase (3-hydroxyhexanoyl-CoA), EC 1.1.1.n12, 4.2.1.119
   H2O + trans-hex-2-enoyl-CoA => (R)-3-hydroxyhexanoyl-CoA  (peroxisome)
   Genes: FOX2 [YKR009C]

402. 3-hydroxyacyl-CoA dehydrogenase (3-oxohexanoyl-CoA), EC 1.1.1.n12, 4.2.1.119
   NAD + (R)-3-hydroxyhexanoyl-CoA => H+ + NADH + 3-oxohexanoyl-CoA  (peroxisome)
   Genes: FOX2 [YKR009C]

403. 2-enoyl-CoA hydratase (3-hydroxyoctanoyl-CoA), EC 1.1.1.n12, 4.2.1.119
   H2O + trans-oct-2-enoyl-CoA => (R)-3-hydroxyoctanoyl-CoA  (peroxisome)
   Genes: FOX2 [YKR009C]

404. 3-hydroxyacyl-CoA dehydrogenase (3-oxooctanoyl-CoA), EC 1.1.1.n12, 4.2.1.119
   NAD + (R)-3-hydroxyoctanoyl-CoA => H+ + NADH + 3-oxooctanoyl-CoA  (peroxisome)
   Genes: FOX2 [YKR009C]

405. 2-enoyl-CoA hydratase (3-hydroxyicosanoyl-CoA), EC 1.1.1.n12, 4.2.1.119
   H2O + trans-icos-2-enoyl-CoA => (R)-3-hydroxyicosanoyl-CoA  (peroxisome)
   Genes: FOX2 [YKR009C]

406. 3-hydroxyacyl-CoA dehydrogenase (3-oxoicosanoyl-CoA), EC 1.1.1.n12, 4.2.1.119
   NAD + (R)-3-hydroxyicosanoyl-CoA => H+ + NADH + 3-oxoicosanoyl-CoA  (peroxisome)
   Genes: FOX2 [YKR009C]

407. 2-enoyl-CoA hydratase (3-hydroxydocosanoyl-CoA), EC 1.1.1.n12, 4.2.1.119
   H2O + trans-docos-2-enoyl-CoA => (R)-3-hydroxydocosanoyl-CoA  (peroxisome)
   Genes: FOX2 [YKR009C]

408. 3-hydroxyacyl-CoA dehydrogenase (3-oxodocosanoyl-CoA), EC 1.1.1.n12, 4.2.1.119
   NAD + (R)-3-hydroxydocosanoyl-CoA => H+ + NADH + 3-oxodocosanoyl-CoA  (peroxisome)
   Genes: FOX2 [YKR009C]

409. 2-enoyl-CoA hydratase (3-hydroxytetracosanoyl-CoA), EC 1.1.1.n12, 4.2.1.119
   H2O + trans-tetracos-2-enoyl-CoA => (R)-3-hydroxytetracosanoyl-CoA  (peroxisome)
   Genes: FOX2 [YKR009C]

410. 3-hydroxyacyl-CoA dehydrogenase (3-oxotetracosanoyl-CoA), EC 1.1.1.n12, 4.2.1.119
   NAD + (R)-3-hydroxytetracosanoyl-CoA => H+ + NADH + 3-oxotetracosanoyl-CoA  (peroxisome)
   Genes: FOX2 [YKR009C]

411. 2-enoyl-CoA hydratase (3-hydroxy-cis-hexadec-9-enoyl-CoA), EC 1.1.1.n12, 4.2.1.119
   H2O + trans-2,cis-9-hexadecadienoyl-CoA => (R)-3-hydroxy-cis-hexadec-9-enoyl-CoA  (peroxisome)
   Genes: FOX2 [YKR009C]

412. 3-hydroxyacyl-CoA dehydrogenase (3-oxo-cis-hexadec-9-enoyl-CoA), EC 1.1.1.n12, 4.2.1.119
   NAD + (R)-3-hydroxy-cis-hexadec-9-enoyl-CoA => H+ + NADH + 3-oxo-cis-hexadec-9-enoyl-CoA  (peroxisome)
   Genes: FOX2 [YKR009C]

413. 2-enoyl-CoA hydratase (3-hydroxy-cis-tetradec-7-enoyl-CoA), EC 1.1.1.n12, 4.2.1.119
   H2O + trans-2,cis-7-tetradecadienoyl-CoA => (R)-3-hydroxy-cis-tetradec-7-enoyl-CoA  (peroxisome)
   Genes: FOX2 [YKR009C]

414. 3-hydroxyacyl-CoA dehydrogenase (3-oxo-cis-tetradec-7-enoyl-CoA), EC 1.1.1.n12, 4.2.1.119
   NAD + (R)-3-hydroxy-cis-tetradec-7-enoyl-CoA => H+ + NADH + 3-oxo-cis-tetradec-7-enoyl-CoA  (peroxisome)
   Genes: FOX2 [YKR009C]

415. 2-enoyl-CoA hydratase (3-hydroxy-cis-dodec-5-enoyl-CoA), EC 1.1.1.n12, 4.2.1.119
   H2O + trans-2,cis-5-dodecadienoyl-CoA => (R)-3-hydroxy-cis-dodec-5-enoyl-CoA  (peroxisome)
   Genes: FOX2 [YKR009C]

416. 3-hydroxyacyl-CoA dehydrogenase (3-oxo-cis-dodec-5-enoyl-CoA), EC 1.1.1.n12, 4.2.1.119
   NAD + (R)-3-hydroxy-cis-dodec-5-enoyl-CoA => H+ + NADH + 3-oxo-cis-dodec-5-enoyl-CoA  (peroxisome)
   Genes: FOX2 [YKR009C]

417. 2-enoyl-CoA hydratase (3-hydroxy-cis-octadec-9-enoyl-CoA), EC 1.1.1.n12, 4.2.1.119
   H2O + trans-2,cis-9-octadecadienoyl-CoA => (R)-3-hydroxy-cis-octadec-9-enoyl-CoA  (peroxisome)
   Genes: FOX2 [YKR009C]

418. 3-hydroxyacyl-CoA dehydrogenase (3-oxo-cis-octadec-9-enoyl-CoA), EC 1.1.1.n12, 4.2.1.119
   NAD + (R)-3-hydroxy-cis-octadec-9-enoyl-CoA => H+ + NADH + 3-oxo-cis-octadec-9-enoyl-CoA  (peroxisome)
   Genes: FOX2 [YKR009C]

419. 2-enoyl-CoA hydratase (3-hydroxy-cis-hexadec-7-enoyl-CoA), EC 1.1.1.n12, 4.2.1.119
   H2O + trans-2,cis-7-hexadecadienoyl-CoA => (R)-3-hydroxy-cis-hexadec-7-enoyl-CoA  (peroxisome)
   Genes: FOX2 [YKR009C]

420. 3-hydroxyacyl-CoA dehydrogenase (3-oxo-cis-hexadec-7-enoyl-CoA), EC 1.1.1.n12, 4.2.1.119
   NAD + (R)-3-hydroxy-cis-hexadec-7-enoyl-CoA => H+ + NADH + 3-oxo-cis-hexadec-7-enoyl-CoA  (peroxisome)
   Genes: FOX2 [YKR009C]

421. 2-enoyl-CoA hydratase (3-hydroxy-cis-tetradec-5-enoyl-CoA), EC 1.1.1.n12, 4.2.1.119
   H2O + trans-2,cis-5-tetradecadienoyl-CoA => (R)-3-hydroxy-cis-tetradec-5-enoyl-CoA  (peroxisome)
   Genes: FOX2 [YKR009C]

422. 3-hydroxyacyl-CoA dehydrogenase (3-oxo-cis-tetradec-5-enoyl-CoA), EC 1.1.1.n12, 4.2.1.119
   NAD + (R)-3-hydroxy-cis-tetradec-5-enoyl-CoA => H+ + NADH + 3-oxo-cis-tetradec-5-enoyl-CoA  (peroxisome)
   Genes: FOX2 [YKR009C]

423. delta(3,5)-delta(2,4)-dienoyl-CoA isomerase (trans-3,cis-5-dodecadienoyl-CoA), EC 5.3.3.-
   trans-3,cis-5-dodecadienoyl-CoA => trans-2,trans-4-dodecadienoyl-CoA  (peroxisome)
   Genes: DCI1 [YOR180C]

424. delta(3,5)-delta(2,4)-dienoyl-CoA isomerase (trans-3,cis-5-tetradecadienoyl-CoA), EC 5.3.3.-
   trans-3,cis-5-tetradecadienoyl-CoA => trans-2,trans-4-tetradecadienoyl-CoA  (peroxisome)
   Genes: DCI1 [YOR180C]

425. PI 3,5-P2 phosphatase (1-16:0, 2-16:1), vacuolar membrane, EC 3.1.3.-
   H2O + 1-phosphatidyl-1D-myo-inositol 3,5-bisphosphate (1-16:0, 2-16:1) => phosphate + 1-phosphatidyl-1D-myo-inositol 3-phosphate (1-16:0, 2-16:1)  (vacuolar membrane)
   Genes: VAC14 [YLR386W] and FIG4 [YNL325C]

426. 1-phosphatidyl-1D-myo-inositol 3-phosphate (1-16:0, 2-16:1) transport, vacuolar membrane-ER membrane
   1-phosphatidyl-1D-myo-inositol 3-phosphate (1-16:0, 2-16:1) [vacuolar membrane] <=> 1-phosphatidyl-1D-myo-inositol 3-phosphate (1-16:0, 2-16:1) [endoplasmic reticulum membrane]

427. 1-phosphatidyl-1D-myo-inositol 3-phosphate (1-16:0, 2-16:1) transport, vacuolar membrane-Golgi membrane
   1-phosphatidyl-1D-myo-inositol 3-phosphate (1-16:0, 2-16:1) [vacuolar membrane] <=> 1-phosphatidyl-1D-myo-inositol 3-phosphate (1-16:0, 2-16:1) [Golgi membrane]

428. PI 3,5-P2 phosphatase (1-16:1, 2-16:1), vacuolar membrane, EC 3.1.3.-
   H2O + 1-phosphatidyl-1D-myo-inositol 3,5-bisphosphate (1-16:1, 2-16:1) => phosphate + 1-phosphatidyl-1D-myo-inositol 3-phosphate (1-16:1, 2-16:1)  (vacuolar membrane)
   Genes: VAC14 [YLR386W] and FIG4 [YNL325C]

429. 1-phosphatidyl-1D-myo-inositol 3-phosphate (1-16:1, 2-16:1) transport, vacuolar membrane-ER membrane
   1-phosphatidyl-1D-myo-inositol 3-phosphate (1-16:1, 2-16:1) [vacuolar membrane] <=> 1-phosphatidyl-1D-myo-inositol 3-phosphate (1-16:1, 2-16:1) [endoplasmic reticulum membrane]

430. 1-phosphatidyl-1D-myo-inositol 3-phosphate (1-16:1, 2-16:1) transport, vacuolar membrane-Golgi membrane
   1-phosphatidyl-1D-myo-inositol 3-phosphate (1-16:1, 2-16:1) [vacuolar membrane] <=> 1-phosphatidyl-1D-myo-inositol 3-phosphate (1-16:1, 2-16:1) [Golgi membrane]

431. PI 3,5-P2 phosphatase (1-18:0, 2-16:1), vacuolar membrane, EC 3.1.3.-
   H2O + 1-phosphatidyl-1D-myo-inositol 3,5-bisphosphate (1-18:0, 2-16:1) => phosphate + 1-phosphatidyl-1D-myo-inositol 3-phosphate (1-18:0, 2-16:1)  (vacuolar membrane)
   Genes: VAC14 [YLR386W] and FIG4 [YNL325C]

432. 1-phosphatidyl-1D-myo-inositol 3-phosphate (1-18:0, 2-16:1) transport, vacuolar membrane-ER membrane
   1-phosphatidyl-1D-myo-inositol 3-phosphate (1-18:0, 2-16:1) [vacuolar membrane] <=> 1-phosphatidyl-1D-myo-inositol 3-phosphate (1-18:0, 2-16:1) [endoplasmic reticulum membrane]

433. 1-phosphatidyl-1D-myo-inositol 3-phosphate (1-18:0, 2-16:1) transport, vacuolar membrane-Golgi membrane
   1-phosphatidyl-1D-myo-inositol 3-phosphate (1-18:0, 2-16:1) [vacuolar membrane] <=> 1-phosphatidyl-1D-myo-inositol 3-phosphate (1-18:0, 2-16:1) [Golgi membrane]

434. PI 3,5-P2 phosphatase (1-18:1, 2-16:1), vacuolar membrane, EC 3.1.3.-
   H2O + 1-phosphatidyl-1D-myo-inositol 3,5-bisphosphate (1-18:1, 2-16:1) => phosphate + 1-phosphatidyl-1D-myo-inositol 3-phosphate (1-18:1, 2-16:1)  (vacuolar membrane)
   Genes: VAC14 [YLR386W] and FIG4 [YNL325C]

435. 1-phosphatidyl-1D-myo-inositol 3-phosphate (1-18:1, 2-16:1) transport, vacuolar membrane-ER membrane
   1-phosphatidyl-1D-myo-inositol 3-phosphate (1-18:1, 2-16:1) [vacuolar membrane] <=> 1-phosphatidyl-1D-myo-inositol 3-phosphate (1-18:1, 2-16:1) [endoplasmic reticulum membrane]

436. 1-phosphatidyl-1D-myo-inositol 3-phosphate (1-18:1, 2-16:1) transport, vacuolar membrane-Golgi membrane
   1-phosphatidyl-1D-myo-inositol 3-phosphate (1-18:1, 2-16:1) [vacuolar membrane] <=> 1-phosphatidyl-1D-myo-inositol 3-phosphate (1-18:1, 2-16:1) [Golgi membrane]

437. PI 3,5-P2 phosphatase (1-16:0, 2-18:1), vacuolar membrane, EC 3.1.3.-
   H2O + 1-phosphatidyl-1D-myo-inositol 3,5-bisphosphate (1-16:0, 2-18:1) => phosphate + 1-phosphatidyl-1D-myo-inositol 3-phosphate (1-16:0, 2-18:1)  (vacuolar membrane)
   Genes: VAC14 [YLR386W] and FIG4 [YNL325C]

438. 1-phosphatidyl-1D-myo-inositol 3-phosphate (1-16:0, 2-18:1) transport, vacuolar membrane-ER membrane
   1-phosphatidyl-1D-myo-inositol 3-phosphate (1-16:0, 2-18:1) [vacuolar membrane] <=> 1-phosphatidyl-1D-myo-inositol 3-phosphate (1-16:0, 2-18:1) [endoplasmic reticulum membrane]

439. 1-phosphatidyl-1D-myo-inositol 3-phosphate (1-16:0, 2-18:1) transport, vacuolar membrane-Golgi membrane
   1-phosphatidyl-1D-myo-inositol 3-phosphate (1-16:0, 2-18:1) [vacuolar membrane] <=> 1-phosphatidyl-1D-myo-inositol 3-phosphate (1-16:0, 2-18:1) [Golgi membrane]

440. PI 3,5-P2 phosphatase (1-16:1, 2-18:1), vacuolar membrane, EC 3.1.3.-
   H2O + 1-phosphatidyl-1D-myo-inositol 3,5-bisphosphate (1-16:1, 2-18:1) => phosphate + 1-phosphatidyl-1D-myo-inositol 3-phosphate (1-16:1, 2-18:1)  (vacuolar membrane)
   Genes: VAC14 [YLR386W] and FIG4 [YNL325C]

441. 1-phosphatidyl-1D-myo-inositol 3-phosphate (1-16:1, 2-18:1) transport, vacuolar membrane-ER membrane
   1-phosphatidyl-1D-myo-inositol 3-phosphate (1-16:1, 2-18:1) [vacuolar membrane] <=> 1-phosphatidyl-1D-myo-inositol 3-phosphate (1-16:1, 2-18:1) [endoplasmic reticulum membrane]

442. 1-phosphatidyl-1D-myo-inositol 3-phosphate (1-16:1, 2-18:1) transport, vacuolar membrane-Golgi membrane
   1-phosphatidyl-1D-myo-inositol 3-phosphate (1-16:1, 2-18:1) [vacuolar membrane] <=> 1-phosphatidyl-1D-myo-inositol 3-phosphate (1-16:1, 2-18:1) [Golgi membrane]

443. PI 3,5-P2 phosphatase (1-18:0, 2-18:1), vacuolar membrane, EC 3.1.3.-
   H2O + 1-phosphatidyl-1D-myo-inositol 3,5-bisphosphate (1-18:0, 2-18:1) => phosphate + 1-phosphatidyl-1D-myo-inositol 3-phosphate (1-18:0, 2-18:1)  (vacuolar membrane)
   Genes: VAC14 [YLR386W] and FIG4 [YNL325C]

444. 1-phosphatidyl-1D-myo-inositol 3-phosphate (1-18:0, 2-18:1) transport, vacuolar membrane-ER membrane
   1-phosphatidyl-1D-myo-inositol 3-phosphate (1-18:0, 2-18:1) [vacuolar membrane] <=> 1-phosphatidyl-1D-myo-inositol 3-phosphate (1-18:0, 2-18:1) [endoplasmic reticulum membrane]

445. 1-phosphatidyl-1D-myo-inositol 3-phosphate (1-18:0, 2-18:1) transport, vacuolar membrane-Golgi membrane
   1-phosphatidyl-1D-myo-inositol 3-phosphate (1-18:0, 2-18:1) [vacuolar membrane] <=> 1-phosphatidyl-1D-myo-inositol 3-phosphate (1-18:0, 2-18:1) [Golgi membrane]

446. PI 3,5-P2 phosphatase (1-18:1, 2-18:1), vacuolar membrane, EC 3.1.3.-
   H2O + 1-phosphatidyl-1D-myo-inositol 3,5-bisphosphate (1-18:1, 2-18:1) => phosphate + 1-phosphatidyl-1D-myo-inositol 3-phosphate (1-18:1, 2-18:1)  (vacuolar membrane)
   Genes: VAC14 [YLR386W] and FIG4 [YNL325C]

447. 1-phosphatidyl-1D-myo-inositol 3-phosphate (1-18:1, 2-18:1) transport, vacuolar membrane-ER membrane
   1-phosphatidyl-1D-myo-inositol 3-phosphate (1-18:1, 2-18:1) [vacuolar membrane] <=> 1-phosphatidyl-1D-myo-inositol 3-phosphate (1-18:1, 2-18:1) [endoplasmic reticulum membrane]

448. 1-phosphatidyl-1D-myo-inositol 3-phosphate (1-18:1, 2-18:1) transport, vacuolar membrane-Golgi membrane
   1-phosphatidyl-1D-myo-inositol 3-phosphate (1-18:1, 2-18:1) [vacuolar membrane] <=> 1-phosphatidyl-1D-myo-inositol 3-phosphate (1-18:1, 2-18:1) [Golgi membrane]

449. lysoPA phosphatase (16:0), cytoplasm
   H2O + 1-acyl-sn-glycerol 3-phosphate (16:0) => phosphate + 1-monoglyceride (16:0)  (cytoplasm)
   Genes: PHM8 [YER037W]

450. lysoPA phosphatase (16:1), cytoplasm
   H2O + 1-acyl-sn-glycerol 3-phosphate (16:1) => phosphate + 1-monoglyceride (16:1)  (cytoplasm)
   Genes: PHM8 [YER037W]

451. lysoPA phosphatase (18:0), cytoplasm
   H2O + 1-acyl-sn-glycerol 3-phosphate (18:0) => phosphate + 1-monoglyceride (18:0)  (cytoplasm)
   Genes: PHM8 [YER037W]

452. lysoPA phosphatase (18:1), cytoplasm
   H2O + 1-acyl-sn-glycerol 3-phosphate (18:1) => phosphate + 1-monoglyceride (18:1)  (cytoplasm)
   Genes: PHM8 [YER037W]

453. lysoPA phosphatase (16:0), Golgi membrane, EC 3.1.3.-, 3.1.3.4
   H2O + 1-acyl-sn-glycerol 3-phosphate (16:0) => phosphate + 1-monoglyceride (16:0)  (Golgi membrane)
   Genes: LPP1 [YDR503C]

454. lysoPA phosphatase (16:1), Golgi membrane, EC 3.1.3.-, 3.1.3.4
   H2O + 1-acyl-sn-glycerol 3-phosphate (16:1) => phosphate + 1-monoglyceride (16:1)  (Golgi membrane)
   Genes: LPP1 [YDR503C]

455. lysoPA phosphatase (18:0), Golgi membrane, EC 3.1.3.-, 3.1.3.4
   H2O + 1-acyl-sn-glycerol 3-phosphate (18:0) => phosphate + 1-monoglyceride (18:0)  (Golgi membrane)
   Genes: LPP1 [YDR503C]

456. lysoPA phosphatase (18:1), Golgi membrane, EC 3.1.3.-, 3.1.3.4
   H2O + 1-acyl-sn-glycerol 3-phosphate (18:1) => phosphate + 1-monoglyceride (18:1)  (Golgi membrane)
   Genes: LPP1 [YDR503C]

457. taurcholate via ABC system
   ATP [cytoplasm] + H2O [cytoplasm] + taurocholic acid [cytoplasm] => ADP [cytoplasm] + H+ [cytoplasm] + phosphate [cytoplasm] + taurocholic acid [vacuole]
   Genes: YBT1 [YLL048C]

458. (R)-mevalonate transport
   (R)-mevalonate [extracellular] <=> (R)-mevalonate [cytoplasm]

459. (R,R)-butanediol transport
   (R,R)-2,3-butanediol [cytoplasm] <=> (R,R)-2,3-butanediol [extracellular]

460. 4-aminobutyrate transport
   gamma-aminobutyrate [extracellular] + H+ [extracellular] => gamma-aminobutyrate [cytoplasm] + H+ [cytoplasm]
   Genes: UGA4 [YDL210W] or PUT4 [YOR348C]

461. 5-aminolevulinate transport
   5-aminolevulinate [extracellular] + H+ [extracellular] => 5-aminolevulinate [cytoplasm] + H+ [cytoplasm]
   Genes: UGA4 [YDL210W]

462. 5-aminolevulinate transport
   5-aminolevulinate [cytoplasm] <=> 5-aminolevulinate [mitochondrion]

463. 5-formyltetrahydrofolic acid transport
   5-formyltetrahydrofolic acid [extracellular] <=> 5-formyltetrahydrofolic acid [cytoplasm]

464. 5-formyltetrahydrofolate:10-formyltetrahydrofolate isomerase
   5-formyltetrahydrofolic acid + ATP + H2O => 10-formyl-THF + ADP + H+ + phosphate  (cytoplasm)
   Genes: FAU1 [YER183C]

465. L-tyrosine N-formyltransferase
   10-formyl-THF + L-tyrosine => H+ + N-formyl-L-tyrosine + THF  (cytoplasm)
   Genes: DIT1 [YDR403W]

466. adenine transport
   adenine [extracellular] + H+ [extracellular] => adenine [cytoplasm] + H+ [cytoplasm]
   Genes: FCY2 [YER056C] or FCY21 [YER060W] or FCY22 [YER060W-A] or TPN1 [YGL186C]

467. adenine transport
   adenine [cytoplasm] <=> adenine [mitochondrion]

468. adenosine transport
   adenosine [extracellular] + H+ [extracellular] => adenosine [cytoplasm] + H+ [cytoplasm]
   Genes: FUN26 [YAL022C]

469. ADP/ATP transporter
   ADP [cytoplasm] + ATP [mitochondrion] <=> ADP [mitochondrion] + ATP [cytoplasm]
   Genes: PET9 [YBL030C] or AAC3 [YBR085W] or AAC1 [YMR056C]

470. ADP/ATP transporter
   ADP [peroxisome] + ATP [cytoplasm] + H+ [peroxisome] => ADP [cytoplasm] + ATP [peroxisome] + H+ [cytoplasm]
   Genes: ANT1 [YPR128C]

471. allantoate uniport
   allantoate [extracellular] => allantoate [cytoplasm]
   Genes: DAL5 [YJR152W]

472. allantoin uniport
   allantoin [extracellular] => allantoin [cytoplasm]
   Genes: DAL4 [YIR028W]

473. ammonia transport
   ammonium [extracellular] <=> ammonium [cytoplasm]
   Genes: ATO3 [YDR384C] or MEP1 [YGR121C] or MEP2 [YNL142W] or MEP3 [YPR138C]

474. AMP/ATP transporter
   AMP [peroxisome] + ATP [cytoplasm] + H+ [peroxisome] => AMP [cytoplasm] + ATP [peroxisome] + H+ [cytoplasm]
   Genes: ANT1 [YPR128C]

475. biotin uptake
   biotin [extracellular] + H+ [extracellular] => biotin [cytoplasm] + H+ [cytoplasm]
   Genes: VHT1 [YGR065C]

476. coenzyme A transport
   CoA [cytoplasm] => CoA [mitochondrion]
   Genes: LEU5 [YHR002W]

477. CTP transport
   CMP [mitochondrion] + CTP [cytoplasm] + H+ [cytoplasm] => CMP [cytoplasm] + CTP [mitochondrion] + H+ [mitochondrion]
   Genes: RIM2 [YBR192W]

478. CTP transport, mitochondrion-mitochondrial membrane
   CTP [mitochondrion] <=> CTP [mitochondrial membrane]
   Genes: RIM2 [YBR192W]

479. CTP:phosphatidate cytidyltransferase, EC 2.7.7.41
   CTP + phosphatidate <=> diphosphate + H+ + CDP-diacylglycerol  (mitochondrion)
   Genes: TAM41 [YGR046W]
   Note: NOTES: added after new annotation (PR #142)

480. CTP/CMP antiport
   CMP [mitochondrion] + CTP [cytoplasm] + 2 H+ [cytoplasm] => CMP [cytoplasm] + CTP [mitochondrion] + 2 H+ [mitochondrion]
   Genes: RIM2 [YBR192W]

481. cytidine transport
   cytidine [extracellular] + H+ [extracellular] => cytidine [cytoplasm] + H+ [cytoplasm]
   Genes: FUN26 [YAL022C]

482. cytosine transport
   cytosine [extracellular] + H+ [extracellular] => cytosine [cytoplasm] + H+ [cytoplasm]
   Genes: FCY2 [YER056C] or FCY21 [YER060W] or FCY22 [YER060W-A] or TPN1 [YGL186C]

483. D-lactate transport
   (R)-lactate [extracellular] + H+ [extracellular] <=> (R)-lactate [cytoplasm] + H+ [cytoplasm]
   Genes: JEN1 [YKL217W]

484. D-lactate transport
   (R)-lactate [cytoplasm] + H+ [cytoplasm] => (R)-lactate [mitochondrion] + H+ [mitochondrion]

485. (R)-lactate hydro-lyase, EC 4.2.1.130
   (R)-lactate + H+ <=> H2O + methylglyoxal  (cytoplasm)
   Genes: HSP31 [YDR533C] or SNO4 [YMR322C] or HSP33 [YOR391C] or HSP32 [YPL280W]
   Note: NOTES: added after new annotation (PR #142)

486. episterol transport
   episterol [extracellular] <=> episterol [cytoplasm]
   Genes: PDR11 [YIL013C] or AUS1 [YOR011W]

487. episterol transport, cytoplasm-ER membrane
   episterol [cytoplasm] <=> episterol [endoplasmic reticulum membrane]

488. episterol transport, ER membrane-lipid particle
   episterol [endoplasmic reticulum membrane] <=> episterol [lipid particle]

489. ergosterol transport
   ergosterol [extracellular] <=> ergosterol [cytoplasm]
   Genes: PDR11 [YIL013C] or AUS1 [YOR011W]

490. UDP-glucose:ergosterol glucosyltransferase, EC 2.4.1.173
   ergosterol + UDP-D-glucose => ergosterol 3-beta-D-glucoside + H+ + UDP  (cytoplasm)
   Genes: ATG26 [YLR189C]

491. ergosterol transport
   ergosterol [cell envelope] <=> ergosterol [cytoplasm]
   Genes: PDR11 [YIL013C] or AUS1 [YOR011W]

492. ergosterol transport
   ergosterol [endoplasmic reticulum] <=> ergosterol [cytoplasm]

493. ergosterol transport
   ergosterol [cytoplasm] <=> ergosterol [lipid particle]

494. ergosterol transport
   ergosterol [cytoplasm] <=> ergosterol [cell envelope]
   Genes: PDR11 [YIL013C] or AUS1 [YOR011W]

495. ergosterol transport, cytoplasm-ER membrane
   ergosterol [cytoplasm] <=> ergosterol [endoplasmic reticulum membrane]

496. ergosterol transport, ER-ER membrane
   ergosterol [endoplasmic reticulum] <=> ergosterol [endoplasmic reticulum membrane]

497. lipid backbone pseudoreaction
   0.0069103 1-phosphatidyl-1D-myo-inositol backbone + 0.0265829 ergosterol + 0.0068058 ergosterol ester backbone + 0.0014801 fatty acid backbone + 0.0059508 phosphatidyl-L-serine backbone + 0.025783 phosphatidylcholine backbone + 0.0069293 phosphatidylethanolamine backbone + 0.0068571 triglyceride backbone => lipid backbone  (cytoplasm)
   Note: NOTES: pseudo-reaction part of the SLIMEr formalism (PR #112); units in mg/gDWh

498. ethanolamine transport
   ethanolamine [extracellular] <=> ethanolamine [cytoplasm]
   Genes: HNM1 [YGL077C]

499. fadH2 transport
   FADH2 [mitochondrion] => FADH2 [cytoplasm]
   Genes: FLX1 [YIL134W]

500. fecosterol transport
   fecosterol [extracellular] <=> fecosterol [cytoplasm]
   Genes: PDR11 [YIL013C] or AUS1 [YOR011W]

501. fecosterol transport
   fecosterol [cell envelope] <=> fecosterol [cytoplasm]
   Genes: PDR11 [YIL013C] or AUS1 [YOR011W]

502. fecosterol transport, cytoplasm-ER membrane
   fecosterol [cytoplasm] <=> fecosterol [endoplasmic reticulum membrane]

503. fecosterol transport, ER membrane-lipid particle
   fecosterol [endoplasmic reticulum membrane] <=> fecosterol [lipid particle]

504. folic acid transport
   folate [extracellular] <=> folate [cytoplasm]

505. glutathione transport
   glutathione [extracellular] => glutathione [cytoplasm]
   Genes: OPT1 [YJL212C]

506. reduced glutathione via ABC system
   ATP [cytoplasm] + glutathione [cytoplasm] + H2O [cytoplasm] => ADP [cytoplasm] + glutathione [vacuole] + H+ [cytoplasm] + phosphate [cytoplasm]
   Genes: YCF1 [YDR135C]

507. glutathione transport
   glutathione [cytoplasm] <=> glutathione [vacuole]
   Genes: YCF1 [YDR135C] or BPT1 [YLL015W]

508. (5-glutamyl)-peptide:amino-acid 5-glutamyltransferase, EC 3.4.-.-
   glutathione + H2O => L-cysteinylglycine + L-glutamate  (cytoplasm)
   Genes: DUG2 [YBR281C] and DUG3 [YNL191W]
   Note: NOTES: added after new annotation (PR #142)

509. Glutathione-specific gamma-glutamylcyclotransferase (Gamma-GCG) (EC 4.3.2.-)
   glutathione => L-cysteinylglycine + 5-oxo-L-proline  (cytoplasm)
   Genes: GCG1 [YER163C]
   Note: NOTES: added after new annotation (PR #142)

510. 5-oxo-L-proline amidohydrolase (ATP-hydrolysing), EC 3.5.2.9
   ATP + 2 H2O + 5-oxo-L-proline => ADP + H+ + L-glutamate + phosphate  (cytoplasm)
   Genes: OXP1 [YKL215C]
   Note: NOTES: added after new annotation (PR #142)

511. Glutathione S-transferase 1 (EC 2.5.1.18) (GST-I)
   glutathione + RX <=> HX + R-S-glutathione  (cytoplasm)
   Genes: GTO3 [YMR251W] or ECM4 [YKR076W]
   Note: NOTES: added after new annotation (PR #142)

512. glutathione:dehydroascorbate oxidoreductase, EC 2.5.1.18, 1.8.5.1
   2 glutathione + dehydroascorbate <=> glutathione disulfide + ascorbate  (cytoplasm)
   Genes: ECM4 [YKR076W]
   Note: NOTES: added after new annotation (PR #142)

513. glutathione transport
   glutathione [cytoplasm] <=> glutathione [endoplasmic reticulum]
   Note: NOTES: added after Gapfilling (PR #185); MNXR100449

514. Glutathione S-transferase 1 (EC 2.5.1.18) (GST-I)
   RX + glutathione <=> HX + R-S-glutathione  (endoplasmic reticulum)
   Genes: GTT1 [YIR038C]
   Note: NOTES: added after new annotation (PR #142)

515. glycero-3-phospho-1-inositol transport
   1-(sn-glycero-3-phospho)-1D-myo-inositol [extracellular] <=> 1-(sn-glycero-3-phospho)-1D-myo-inositol [cytoplasm]
   Genes: GIT1 [YCR098C]

516. 1-(sn-glycero-3-phospho)-1D-myo-inositol transport, cell envelope-cytoplasm
   1-(sn-glycero-3-phospho)-1D-myo-inositol [cell envelope] <=> 1-(sn-glycero-3-phospho)-1D-myo-inositol [cytoplasm]
   Genes: GIT1 [YCR098C]

517. glycero-3-phosphocholine transport
   sn-glycero-3-phosphocholine [extracellular] <=> sn-glycero-3-phosphocholine [cytoplasm]
   Genes: GIT1 [YCR098C]

518. sn-glycero-3-phosphocholine transport, ER membrane-cytoplasm
   sn-glycero-3-phosphocholine [endoplasmic reticulum membrane] <=> sn-glycero-3-phosphocholine [cytoplasm]

519. sn-glycero-3-phosphocholine transport, cell envelope-cytoplasm
   sn-glycero-3-phosphocholine [cell envelope] <=> sn-glycero-3-phosphocholine [cytoplasm]
   Genes: GIT1 [YCR098C]

520. glycogen vacuolar 'transport' via autophagy
   glycogen [cytoplasm] => glycogen [vacuole]

521. GTP/GDP translocase
   GDP [mitochondrion] + GTP [cytoplasm] + H+ [cytoplasm] => GDP [cytoplasm] + GTP [mitochondrion] + H+ [mitochondrion]
   Genes: GGC1 [YDL198C]

522. guanine transport
   guanine [extracellular] + H+ [extracellular] <=> guanine [cytoplasm] + H+ [cytoplasm]
   Genes: FCY2 [YER056C] or FCY21 [YER060W] or FCY22 [YER060W-A] or TPN1 [YGL186C]

523. guanine transport
   guanine [cytoplasm] <=> guanine [mitochondrion]

524. inositol transport
   H+ [extracellular] + myo-inositol [extracellular] => H+ [cytoplasm] + myo-inositol [cytoplasm]
   Genes: ITR1 [YDR497C] or ITR2 [YOL103W]

525. myo-inositol transport, cytoplasm-ER membrane
   myo-inositol [cytoplasm] <=> myo-inositol [endoplasmic reticulum membrane]

526. iron (II) transport
   iron(2+) [extracellular] => iron(2+) [cytoplasm]
   Genes: FET4 [YMR319C] or FET3 [YMR058W]

527. isopentenyl diphosphate transport
   isopentenyl diphosphate [cytoplasm] <=> isopentenyl diphosphate [mitochondrion]

528. L-arganine transport
   H+ [extracellular] + L-arginine [extracellular] <=> H+ [cytoplasm] + L-arginine [cytoplasm]
   Genes: CAN1 [YEL063C] or GAP1 [YKR039W] or ALP1 [YNL270C]

529. L-arganine transport
   H+ [vacuole] + L-arginine [cytoplasm] => H+ [cytoplasm] + L-arginine [vacuole]
   Genes: YPQ1 [YOL092W] or VBA2 [YBR293W]

530. Probable vacuolar amino acid transporter YPQ3 (PQ-loop repeat-containing protein 3) (Protein RTC2) (Restriction of telomere capping protein 2)
   L-arginine [vacuole] <=> L-arginine [cytoplasm]
   Genes: RTC2 [YBR147W] or YPQ2 [YDR352W]
   Note: NOTES: added after new annotation (PR #142)